Organism: Bos taurus
Category: Metabolic
Propagated by homology from PW041081

## Summary
A triglyceride (TG, triacylglycerol, TAG, or triacylglyceride) is an ester derived from glycerol and three fatty acids. Triglycerides are the main constituents of body fat in humans and other animals, as well as vegetable fat. They are also present in the blood to enable the bidirectional transference of adipose fat and blood glucose from the liver, and are a major component of human skin oils. (Wikipedia) De novo biosynthesis of triglycerides is also known as the phosphatidic acid pathway, and it is mainly associated with the liver and adipose tissue. All membrane-localized enzymes are coloured dark green in the image. First, dihydroxyacetone phosphate (or glycerone phosphate) from glycolysis is used by the cytosolic enzyme glycerol-3-phosphate dehydrogenase [NAD(+)] to synthesize sn-glycerol 3-phosphate. Second, the mitochondrial outer membrane enzyme glycerol-3-phosphate acyltransferase esterifies an acyl-group to the sn-1 position of sn-glycerol 3-phosphate to form 1-acyl-sn-glycerol 3-phosphate (lysophosphatidic acid or LPA). The next three steps are localized to the endoplasmic reticulum membrane. The enzyme 1-acyl-sn-glycerol-3-phosphate acyltransferase converts LPA into phosphatidic acid (1,2-diacyl-sn-glycerol 3-phosphate) by esterifying an acyl-group to the sn-2 position of the glycerol backbone. Next, magnesium-dependent phosphatidate phosphatase catalyzes the conversion of phosphatidic acid into diacylglycerol. Last, the enzyme diacylglycerol O-acyltransferase synthesizes triacylglycerol from diacylglycerol and a fatty acyl-CoA.

## Reactions among these elements
1. Dihydroxyacetone phosphate + NADH => Glycerol 3-phosphate + NAD; enzyme: Glycerol-3-phosphate dehydrogenase [NAD(+)], cytoplasmic (GPD1)
2. Isoeicosanoyl-CoA + Glycerol 3-phosphate => Coenzyme A + LysoPA(i-20:0/0:0); enzyme: Glycerol-3-phosphate acyltransferase (GNPAT)
3. LysoPA(i-20:0/0:0) + Docosanoyl-CoA => Coenzyme A + PA(i-20:0/22:0); enzyme: 1-Acyl-sn-glycerol-3-phosphate acyltransferase
4. PA(i-20:0/22:0) + Water => DG(i-20:0/22:0/0:0) + Phosphate; enzyme: Phosphatidate phosphatase
5. DG(i-20:0/22:0/0:0) + Isopentadecanoyl-CoA => TG(i-20:0/22:0/i-15:0) + Coenzyme A; enzyme: Diacylglycerol O-acyltransferase

## Proteins
Glycerol-3-phosphate dehydrogenase [NAD(+)], cytoplasmic (GPD1, Q5EA88)

## Metabolites
Coenzyme A; DG(i-20:0/22:0/0:0); Dihydroxyacetone phosphate; Docosanoyl-CoA; Glycerol 3-phosphate; Hydrogen Ion; Isoeicosanoyl-CoA; Isopentadecanoyl-CoA; LysoPA(i-20:0/0:0); NAD; NADH; PA(i-20:0/22:0); Phosphate; TG(i-20:0/22:0/i-15:0); Water

Pathway: De Novo Triacylglycerol Biosynthesis TG(i-20:0/22:0/i-15:0) (PW165638)